# Biosynthesis of nucleotide sugars - Metabacillus hrfriensis
KEGG pathway mhrf01250
Organism: Metabacillus hrfriensis (Prokaryotes > Bacteria > Bacilli > Metabacillus)
Projected from a reference pathway through KEGG orthologs, so not all of it need apply to this organism.
Only part of this genome's gene assignments is listed here.
Class: Pathway map

UDP-MurNAc biosynthesis, Fru-6P => UDP-MurNAc (module M00995, complete in this genome)
1. D-Fructose 6-phosphate => D-Glucosamine 6-phosphate. L-Glutamine + D-Fructose 6-phosphate <=> L-Glutamate + D-Glucosamine 6-phosphate (R00768, EC 2.6.1.16). Catalysed by glutamine---fructose-6-phosphate transaminase (isomerizing): glmS (QLQ22_01055).
2. D-Glucosamine 6-phosphate => alpha-D-Glucosamine 1-phosphate. alpha-D-Glucosamine 1-phosphate <=> D-Glucosamine 6-phosphate (R02060, EC 5.4.2.10). Catalysed by phosphoglucosamine mutase: glmM (QLQ22_01050).
3. alpha-D-Glucosamine 1-phosphate => N-Acetyl-alpha-D-glucosamine 1-phosphate. Acetyl-CoA + alpha-D-Glucosamine 1-phosphate <=> CoA + N-Acetyl-alpha-D-glucosamine 1-phosphate (R05332, EC 2.3.1.157). Catalysed by bifunctional UDP-N-acetylglucosamine pyrophosphorylase / glucosamine-1-phosphate N-acetyltransferase: glmU (QLQ22_00335).
4. N-Acetyl-alpha-D-glucosamine 1-phosphate => UDP-N-acetyl-alpha-D-glucosamine. UTP + N-Acetyl-alpha-D-glucosamine 1-phosphate <=> Diphosphate + UDP-N-acetyl-alpha-D-glucosamine (R00416, EC 2.7.7.23). Catalysed by bifunctional UDP-N-acetylglucosamine pyrophosphorylase / glucosamine-1-phosphate N-acetyltransferase: glmU.
5. UDP-N-acetyl-alpha-D-glucosamine => UDP-N-acetyl-3-(1-carboxyvinyl)-D-glucosamine. Reaction R00660.
6. UDP-N-acetyl-3-(1-carboxyvinyl)-D-glucosamine => UDP-N-acetylmuramate. UDP-N-acetylmuramate + NAD+ <=> UDP-N-acetyl-3-(1-carboxyvinyl)-D-glucosamine + NADH + H+ (R03191, EC 1.3.1.98). Catalysed by UDP-N-acetylmuramate dehydrogenase: murB (QLQ22_10520). Alternatively: UDP-N-acetylmuramate + NADP+ <=> UDP-N-acetyl-3-(1-carboxyvinyl)-D-glucosamine + NADPH + H+ (R03192, EC 1.3.1.98). Catalysed by UDP-N-acetylmuramate dehydrogenase: murB.

UDP-Glc biosynthesis, Glc => UDP-Glc (module M00549, complete in this genome)
1. alpha-D-Glucose => alpha-D-Glucose 6-phosphate. Reaction R01786 or R02189.
2. alpha-D-Glucose 6-phosphate => D-Glucose 1-phosphate. D-Glucose 1-phosphate <=> alpha-D-Glucose 6-phosphate (R00959, EC 5.4.2.2). Catalysed by phosphoglucomutase: QLQ22_04070.
3. D-Glucose 1-phosphate => UDP-glucose. UTP + D-Glucose 1-phosphate <=> Diphosphate + UDP-glucose (R00289, EC 2.7.7.9). Catalysed by UTP--glucose-1-phosphate uridylyltransferase: galU (QLQ22_13540), galU (QLQ22_23340), galU (QLQ22_23620), galU (QLQ22_24760).

Further reactions
* UDP-2,3-diacetamido-2,3-dideoxy-alpha-D-glucuronate <=> UDP-2,3-diacetamido-2,3-dideoxy-alpha-D-mannuronate (R09600, EC 5.1.3.23). Catalysed by UDP-GlcNAc3NAcA epimerase: wecB (QLQ22_07100).
* D-Fructose 6-phosphate <=> D-Mannose 6-phosphate. D-Mannose 6-phosphate <=> D-Fructose 6-phosphate (R00772, EC 5.3.1.8). Catalysed by mannose-6-phosphate isomerase: manA (QLQ22_08265).
* alpha-D-Galactose 1-phosphate => UDP-alpha-D-galactose. UDP-glucose + alpha-D-Galactose 1-phosphate <=> D-Glucose 1-phosphate + UDP-alpha-D-galactose (R00955, EC 2.7.7.12). Catalysed by UDPglucose--hexose-1-phosphate uridylyltransferase: galT (QLQ22_01950).
* UDP-N-acetyl-alpha-D-glucosamine <=> UDP-N-acetyl-D-mannosamine (R00420, EC 5.1.3.14). Catalysed by UDP-N-acetylglucosamine 2-epimerase (non-hydrolysing): wecB (QLQ22_23285).
* UDP-glucose <=> UDP-alpha-D-galactose (R00291, EC 5.1.3.2). Catalysed by UDP-glucose 4-epimerase: galE (QLQ22_01945), galE (QLQ22_13440).

Modules complete in this genome
* UDP-Glc biosynthesis, Glc => UDP-Glc (M00549)
* UDP-Gal biosynthesis, Gal => UDP-Gal (M00554)
* UDP-GlcNAc biosynthesis, prokaryotes, Fru-6P => UDP-GlcNAc (M00909)
* UDP-MurNAc biosynthesis, Fru-6P => UDP-MurNAc (M00995)
* UDP-ManNAcA biosynthesis, UDP-GlcNAc => UDP-ManNAcA (M01014)
